A KEGG organism pathway
Organism: Flavobacterium litorale (Prokaryotes > Bacteria > Bacteroidota > Flavobacterium)
The steps and any description are KEGG's general ones. This genome's genes are matched to them by orthology.

[Reaction sequence 1]
(1) Acetyl-CoA + Oxaloacetate <=> Citrate. Citrate + CoA <=> Acetyl-CoA + H2O + Oxaloacetate (R00351, EC 2.3.3.1). Catalysed by citrate synthase: K1I41_06750.
(2) Citrate => Isocitrate. Citrate <=> cis-Aconitate + H2O (R01325, EC 4.2.1.3). Catalysed by aconitate hydratase: K1I41_00555. Then: Isocitrate <=> cis-Aconitate + H2O (R01900, EC 4.2.1.3). Catalysed by aconitate hydratase: K1I41_00555. Alternatively: Citrate <=> Isocitrate (R01324, EC 4.2.1.3). Catalysed by aconitate hydratase: K1I41_00555.
(3) Isocitrate => 2-Oxoglutarate. Isocitrate + NADP+ <=> Oxalosuccinate + NADPH + H+ (R01899, EC 1.1.1.42). Catalysed by isocitrate dehydrogenase: K1I41_03185, K1I41_09635. Then: Oxalosuccinate <=> 2-Oxoglutarate + CO2 (R00268, EC 1.1.1.42). Catalysed by isocitrate dehydrogenase: K1I41_03185, K1I41_09635. Alternatively: Isocitrate + NADP+ <=> 2-Oxoglutarate + CO2 + NADPH + H+ (R00267, EC 1.1.1.42). Catalysed by isocitrate dehydrogenase: K1I41_03185, K1I41_09635.
(4) 2-Oxoglutarate + Enzyme N6-(lipoyl)lysine => [Dihydrolipoyllysine-residue succinyltransferase] S-succinyldihydrolipoyllysine. 2-Oxoglutarate + Thiamin diphosphate <=> 3-Carboxy-1-hydroxypropyl-ThPP + CO2 (R00621, EC 1.2.4.2). Catalysed by 2-oxoglutarate dehydrogenase E1 component: K1I41_05095. Then: 3-Carboxy-1-hydroxypropyl-ThPP + Enzyme N6-(lipoyl)lysine <=> [Dihydrolipoyllysine-residue succinyltransferase] S-succinyldihydrolipoyllysine + Thiamin diphosphate (R03316, EC 1.2.4.2). Catalysed by 2-oxoglutarate dehydrogenase E1 component: K1I41_05095. Alternatively: 2-Oxoglutarate + Enzyme N6-(lipoyl)lysine <=> [Dihydrolipoyllysine-residue succinyltransferase] S-succinyldihydrolipoyllysine + CO2 (R01700, EC 1.2.4.2). Catalysed by 2-oxoglutarate dehydrogenase E1 component: K1I41_05095.
(5) [Dihydrolipoyllysine-residue succinyltransferase] S-succinyldihydrolipoyllysine => Succinyl-CoA + Enzyme N6-(dihydrolipoyl)lysine. Succinyl-CoA + Enzyme N6-(dihydrolipoyl)lysine <=> CoA + [Dihydrolipoyllysine-residue succinyltransferase] S-succinyldihydrolipoyllysine (R02570, EC 2.3.1.61). Catalysed by 2-oxoglutarate dehydrogenase E2 component (dihydrolipoamide succinyltransferase): K1I41_00225, odhB (K1I41_05100).
(6) Enzyme N6-(dihydrolipoyl)lysine => Enzyme N6-(lipoyl)lysine. Enzyme N6-(dihydrolipoyl)lysine + NAD+ <=> Enzyme N6-(lipoyl)lysine + NADH + H+ (R07618, EC 1.8.1.4). Catalysed by dihydrolipoyl dehydrogenase: lpdA (K1I41_10375), lpdA (K1I41_10655).
(7) Succinyl-CoA <=> Succinate. ATP + Succinate + CoA <=> ADP + Orthophosphate + Succinyl-CoA (R00405, EC 6.2.1.5). Catalysed by succinyl-CoA synthetase alpha subunit: sucD (K1I41_09975); succinyl-CoA synthetase beta subunit: sucC (K1I41_10075).
(8) Succinate <=> Fumarate. Quinone + Succinate <=> Hydroquinone + Fumarate (R02164, EC 1.3.5.1). Catalysed by succinate dehydrogenase flavoprotein subunit: K1I41_02925; succinate dehydrogenase iron-sulfur subunit: K1I41_02920; succinate dehydrogenase cytochrome b subunit: K1I41_02930.
(9) Fumarate <=> (S)-Malate. (S)-Malate <=> Fumarate + H2O (R01082, EC 4.2.1.2). Catalysed by fumarate hydratase, class II: fumC (K1I41_10580).
(10) (S)-Malate <=> Oxaloacetate. (S)-Malate + NAD+ <=> Oxaloacetate + NADH + H+ (R00342, EC 1.1.1.37). Catalysed by malate dehydrogenase: K1I41_08000.

[Reaction sequence 2]
(1) Glycerone phosphate <=> D-Glyceraldehyde 3-phosphate. D-Glyceraldehyde 3-phosphate <=> Glycerone phosphate (R01015, EC 5.3.1.1). Catalysed by triosephosphate isomerase (TIM): tpiA (K1I41_11150).
(2) D-Glyceraldehyde 3-phosphate <=> 3-Phospho-D-glyceroyl phosphate. D-Glyceraldehyde 3-phosphate + Orthophosphate + NAD+ <=> 3-Phospho-D-glyceroyl phosphate + NADH + H+ (R01061, EC 1.2.1.12). Catalysed by glyceraldehyde 3-phosphate dehydrogenase (phosphorylating): gap (K1I41_00110), K1I41_00550, gap (K1I41_08795).
(3) 3-Phospho-D-glyceroyl phosphate <=> 3-Phospho-D-glycerate. ATP + 3-Phospho-D-glycerate <=> ADP + 3-Phospho-D-glyceroyl phosphate (R01512, EC 2.7.2.3). Catalysed by phosphoglycerate kinase: K1I41_03785.
(4) 3-Phospho-D-glycerate <=> 2-Phospho-D-glycerate. 2-Phospho-D-glycerate <=> 3-Phospho-D-glycerate (R01518, EC 5.4.2.12). Catalysed by 2,3-bisphosphoglycerate-independent phosphoglycerate mutase: gpmI (K1I41_01565).
(5) 2-Phospho-D-glycerate <=> Phosphoenolpyruvate. 2-Phospho-D-glycerate <=> Phosphoenolpyruvate + H2O (R00658, EC 4.2.1.11). Catalysed by enolase 1/2/3: eno (K1I41_06740).
(6) Phosphoenolpyruvate => Pyruvate. ATP + Pyruvate <=> ADP + Phosphoenolpyruvate (R00200, EC 2.7.1.40). Catalysed by pyruvate kinase: pyk (K1I41_03035).

[Reaction sequence 3]
(1) D-Fructose 6-phosphate + D-Glyceraldehyde 3-phosphate <=> D-Erythrose 4-phosphate + D-Xylulose 5-phosphate (R01067, EC 2.2.1.1). Catalysed by transketolase: K1I41_07435, K1I41_07440.
(2) D-Erythrose 4-phosphate + D-Fructose 6-phosphate <=> Sedoheptulose 7-phosphate + D-Glyceraldehyde 3-phosphate. Sedoheptulose 7-phosphate + D-Glyceraldehyde 3-phosphate <=> D-Erythrose 4-phosphate + D-Fructose 6-phosphate (R08575, EC 2.2.1.2). Catalysed by transaldolase: fsa (K1I41_11180).
(3) Sedoheptulose 7-phosphate + D-Glyceraldehyde 3-phosphate <=> D-Ribose 5-phosphate + D-Xylulose 5-phosphate (R01641, EC 2.2.1.1). Catalysed by transketolase: K1I41_07435, K1I41_07440.
(4) D-Xylulose 5-phosphate <=> D-Ribulose 5-phosphate. D-Ribulose 5-phosphate <=> D-Xylulose 5-phosphate (R01529, EC 5.1.3.1). Catalysed by ribulose-phosphate 3-epimerase: rpe (K1I41_06215).
(5) D-Ribulose 5-phosphate <=> D-Ribose 5-phosphate. D-Ribose 5-phosphate <=> D-Ribulose 5-phosphate (R01056, EC 5.3.1.6). Catalysed by ribose 5-phosphate isomerase B: rpiB (K1I41_03915).

[Reaction sequence 4]
(1) Glycine + Lipoylprotein <=> [Protein]-S8-aminomethyldihydrolipoyllysine + CO2 (R03425, EC 1.4.4.2). Catalysed by glycine cleavage system P protein (glycine dehydrogenase): gcvP (K1I41_01070).
(2) [Protein]-S8-aminomethyldihydrolipoyllysine + Tetrahydrofolate <=> Dihydrolipoylprotein + 5,10-Methylenetetrahydrofolate + Ammonia (R04125, EC 2.1.2.10). Catalysed by glycine cleavage system T protein (aminomethyltransferase): gcvT (K1I41_08615).
(3) Dihydrolipoylprotein => Lipoylprotein. Dihydrolipoylprotein + NAD+ <=> Lipoylprotein + NADH + H+ (R03815, EC 1.8.1.4). Catalysed by dihydrolipoyl dehydrogenase: lpdA.
(4) From the substrate of step 2: Glycine + Tetrahydrofolate => Ammonia + 5,10-Methylenetetrahydrofolate. Glycine + Tetrahydrofolate + NAD+ <=> 5,10-Methylenetetrahydrofolate + Ammonia + CO2 + NADH + H+ (R01221, EC 1.4.1.27). Catalysed by glycine cleavage system P protein (glycine dehydrogenase): gcvP; dihydrolipoyl dehydrogenase: lpdA; glycine cleavage system T protein (aminomethyltransferase): gcvT; glycine cleavage system H protein: gcvH (K1I41_05715).

[Reaction sequence 5 (genes listed for only part of it)]
(1) CO2 + D-Ribulose 1,5-bisphosphate => 3-Phospho-D-glycerate. Reaction R00024. No gene is listed for this step.
(2) 3-Phospho-D-glycerate <=> 3-Phospho-D-glyceroyl phosphate. Reaction R01512 (K1I41_03785), as in step 3 of reaction sequence 2.
(3) 3-Phospho-D-glyceroyl phosphate <=> D-Glyceraldehyde 3-phosphate. Reaction R01061 (gap, K1I41_00550), as in step 2 of reaction sequence 2.
(4) D-Glyceraldehyde 3-phosphate <=> Glycerone phosphate. Reaction R01015 (tpiA), as in step 1 of reaction sequence 2.
(5) D-Glyceraldehyde 3-phosphate + Glycerone phosphate <=> D-Fructose 1,6-bisphosphate. D-Fructose 1,6-bisphosphate <=> Glycerone phosphate + D-Glyceraldehyde 3-phosphate (R01068, EC 4.1.2.13). Catalysed by fructose-bisphosphate aldolase, class II: fbaA (K1I41_05960).
(6) D-Fructose 1,6-bisphosphate => D-Fructose 6-phosphate. D-Fructose 1,6-bisphosphate + H2O <=> D-Fructose 6-phosphate + Orthophosphate (R00762, EC 3.1.3.11). Catalysed by fructose-1,6-bisphosphatase I: fbp (K1I41_02275).
(7) D-Fructose 6-phosphate + D-Glyceraldehyde 3-phosphate <=> D-Erythrose 4-phosphate + D-Xylulose 5-phosphate. Reaction R01067 (K1I41_07435, K1I41_07440), as in step 1 of reaction sequence 3.
(8) D-Erythrose 4-phosphate + Glycerone phosphate => Sedoheptulose 1,7-bisphosphate. Sedoheptulose 1,7-bisphosphate <=> Glycerone phosphate + D-Erythrose 4-phosphate (R01829, EC 4.1.2.13). Catalysed by fructose-bisphosphate aldolase, class II: fbaA.
(9) From the product of step 7: D-Erythrose 4-phosphate + D-Fructose 6-phosphate <=> Sedoheptulose 7-phosphate + D-Glyceraldehyde 3-phosphate. Reaction R08575 (fsa), as in step 2 of reaction sequence 3.
(10) From the product of step 8: Sedoheptulose 1,7-bisphosphate => Sedoheptulose 7-phosphate. Reaction R01845. No gene is listed for this step.
(11) Sedoheptulose 7-phosphate + D-Glyceraldehyde 3-phosphate <=> D-Ribose 5-phosphate + D-Xylulose 5-phosphate. Reaction R01641 (K1I41_07435, K1I41_07440), as in step 3 of reaction sequence 3.
(12) D-Ribose 5-phosphate <=> D-Ribulose 5-phosphate. Reaction R01056 (rpiB), as in step 5 of reaction sequence 3.
(13) From the product of step 11: D-Xylulose 5-phosphate <=> D-Ribulose 5-phosphate. Reaction R01529 (rpe), as in step 4 of reaction sequence 3.
(14) D-Ribulose 5-phosphate => D-Ribulose 1,5-bisphosphate. Reaction R01523. No gene is listed for this step.

[Reaction sequence 6 (genes listed for only part of it)]
(1) alpha-D-Glucose => alpha-D-Glucose 6-phosphate. Reaction R01786 or R02189 or R09085. No gene is listed for this step.
(2) alpha-D-Glucose 6-phosphate <=> D-Fructose 6-phosphate (R13199, EC 5.3.1.9). Catalysed by glucose-6-phosphate isomerase: pgi (K1I41_03105).
(3) D-Fructose 6-phosphate => D-Fructose 1,6-bisphosphate. ATP + D-Fructose 6-phosphate <=> ADP + D-Fructose 1,6-bisphosphate (R00756, EC 2.7.1.11). Catalysed by 6-phosphofructokinase 1: pfkA (K1I41_08790); 6-phosphofructokinase 2: K1I41_11965.
(4) D-Fructose 1,6-bisphosphate <=> Glycerone phosphate + D-Glyceraldehyde 3-phosphate. Reaction R01068 (fbaA), as in step 5 of reaction sequence 5.
(5) Glycerone phosphate <=> D-Glyceraldehyde 3-phosphate. Reaction R01015 (tpiA), as in step 1 of reaction sequence 2.
(6) D-Glyceraldehyde 3-phosphate <=> 3-Phospho-D-glyceroyl phosphate. Reaction R01061 (gap, K1I41_00550), as in step 2 of reaction sequence 2.
(7) 3-Phospho-D-glyceroyl phosphate <=> 3-Phospho-D-glycerate. Reaction R01512 (K1I41_03785), as in step 3 of reaction sequence 2.
(8) 3-Phospho-D-glycerate <=> 2-Phospho-D-glycerate. Reaction R01518 (gpmI), as in step 4 of reaction sequence 2.
(9) 2-Phospho-D-glycerate <=> Phosphoenolpyruvate. Reaction R00658 (eno), as in step 5 of reaction sequence 2.
(10) Phosphoenolpyruvate => Pyruvate. Reaction R00200 (pyk), as in step 6 of reaction sequence 2.

[Reaction sequence 7]
(1) Propanoyl-CoA => (S)-Methylmalonyl-CoA. ATP + Propanoyl-CoA + HCO3- <=> ADP + Orthophosphate + (S)-Methylmalonyl-CoA (R01859, EC 6.4.1.3). Catalysed by propionyl-CoA carboxylase beta subunit: K1I41_04935.
(2) (S)-Methylmalonyl-CoA => (R)-Methylmalonyl-CoA. (R)-Methylmalonyl-CoA <=> (S)-Methylmalonyl-CoA (R02765, EC 5.1.99.1). Catalysed by methylmalonyl-CoA/ethylmalonyl-CoA epimerase: mce (K1I41_02830).
(3) (R)-Methylmalonyl-CoA <=> Succinyl-CoA (R00833, EC 5.4.99.2). Catalysed by methylmalonyl-CoA mutase: K1I41_00615, scpA (K1I41_00620).

[Reaction sequence 8 (genes listed for only part of it)]
(1) 3-Phospho-D-glycerate => 3-Phosphonooxypyruvate. 3-Phospho-D-glycerate + NAD+ <=> 3-Phosphonooxypyruvate + NADH + H+ (R01513, EC 1.1.1.95). Catalysed by D-3-phosphoglycerate dehydrogenase / 2-oxoglutarate reductase: K1I41_04695, K1I41_08945.
(2) 3-Phosphonooxypyruvate => O-Phospho-L-serine. O-Phospho-L-serine + 2-Oxoglutarate <=> 3-Phosphonooxypyruvate + L-Glutamate (R04173, EC 2.6.1.52). Catalysed by phosphoserine aminotransferase: serC (K1I41_08950).
(3) O-Phospho-L-serine => L-Serine. Reaction R00582. No gene is listed for this step.

[Further reactions]
* Acetyl-CoA => Malonyl-CoA. ATP + Acetyl-CoA + HCO3- <=> ADP + Orthophosphate + Malonyl-CoA (R00742, EC 6.4.1.2). Catalysed by acetyl-CoA carboxylase, biotin carboxylase subunit: accC (K1I41_02515), accC (K1I41_04940); acetyl-CoA carboxylase carboxyl transferase subunit alpha: K1I41_07470; acetyl-CoA carboxylase carboxyl transferase subunit beta: accD (K1I41_05955); acetyl-CoA carboxylase biotin carboxyl carrier protein: accB (K1I41_02520).
* Crotonoyl-CoA <=> (S)-3-Hydroxybutanoyl-CoA. (S)-3-Hydroxybutanoyl-CoA <=> Crotonoyl-CoA + H2O (R03026, EC 4.2.1.150). Catalysed by short-chain-enoyl-CoA hydratase: K1I41_04435.
* (S)-3-Hydroxybutanoyl-CoA <=> Acetoacetyl-CoA. (S)-3-Hydroxybutanoyl-CoA + NAD+ <=> Acetoacetyl-CoA + NADH + H+ (R01975, EC 1.1.1.35). Catalysed by 3-hydroxyacyl-CoA dehydrogenase: K1I41_11365.
* Acetoacetyl-CoA <=> Acetyl-CoA. 2 Acetyl-CoA <=> CoA + Acetoacetyl-CoA (R00238, EC 2.3.1.9). Catalysed by acetyl-CoA C-acetyltransferase: K1I41_08720.
* Pyruvate => Phosphoenolpyruvate. ATP + Pyruvate + H2O <=> AMP + Phosphoenolpyruvate + Orthophosphate (R00199, EC 2.7.9.2). Catalysed by pyruvate, water dikinase: ppsA (K1I41_07480).
* (2S)-Ethylmalonyl-CoA <=> (2R)-Ethylmalonyl-CoA (R09979, EC 5.1.99.1). Catalysed by methylmalonyl-CoA/ethylmalonyl-CoA epimerase: mce.
* Hydrogen peroxide => Oxygen. 2 Hydrogen peroxide <=> Oxygen + 2 H2O (R00009, EC 1.11.1.6). Catalysed by catalase: K1I41_07690.
* Glycine => L-Serine. 5,10-Methylenetetrahydrofolate + Glycine + H2O <=> Tetrahydrofolate + L-Serine (R00945, EC 2.1.2.1). Catalysed by glycine hydroxymethyltransferase: K1I41_10885.
* Acetate => Acetyl-CoA. ATP + Acetate + CoA <=> AMP + Diphosphate + Acetyl-CoA (R00235, EC 6.2.1.1). Catalysed by acetyl-CoA synthetase: acs (K1I41_10045).
* 10-Formyltetrahydrofolate => 5,10-Methenyltetrahydrofolate. 5,10-Methenyltetrahydrofolate + H2O <=> 10-Formyltetrahydrofolate + H+ (R01655, EC 3.5.4.9). Catalysed by methylenetetrahydrofolate dehydrogenase (NADP+) / methenyltetrahydrofolate cyclohydrolase: K1I41_07275.
* 5,10-Methenyltetrahydrofolate => 5,10-Methylenetetrahydrofolate. 5,10-Methylenetetrahydrofolate + NADP+ <=> 5,10-Methenyltetrahydrofolate + NADPH (R01220, EC 1.5.1.5). Catalysed by methylenetetrahydrofolate dehydrogenase (NADP+) / methenyltetrahydrofolate cyclohydrolase: K1I41_07275.
* Oxaloacetate => Phosphoenolpyruvate. ATP + Oxaloacetate <=> ADP + Phosphoenolpyruvate + CO2 (R00341, EC 4.1.1.49). Catalysed by phosphoenolpyruvate carboxykinase (ATP): pckA (K1I41_05265).
* (S)-Malate <=> Pyruvate + CO2. (S)-Malate + NADP+ <=> Pyruvate + CO2 + NADPH + H+ (R00216, EC 1.1.1.40). Catalysed by malate dehydrogenase (oxaloacetate-decarboxylating)(NADP+): K1I41_05700.
* D-Ribose 5-phosphate <=> 5-Phospho-alpha-D-ribose 1-diphosphate. ATP + D-Ribose 5-phosphate <=> AMP + 5-Phospho-alpha-D-ribose 1-diphosphate (R01049, EC 2.7.6.1). Catalysed by ribose-phosphate pyrophosphokinase: K1I41_04920.
* (Z)-But-2-ene-1,2,3-tricarboxylate <=> (2S,3R)-3-Hydroxybutane-1,2,3-tricarboxylate. (2S,3R)-3-Hydroxybutane-1,2,3-tricarboxylate <=> (Z)-But-2-ene-1,2,3-tricarboxylate + H2O (R04425, EC 4.2.1.99). Catalysed by aconitate hydratase A / 2-methylisocitrate dehydratase: K1I41_00555.
* Pyruvate => Acetyl-CoA. Pyruvate + CoA + NAD+ <=> Acetyl-CoA + CO2 + NADH + H+ (R00209, EC 1.2.1.104). Catalysed by pyruvate dehydrogenase E1 component subunit alpha: pdhA (K1I41_01150); pyruvate dehydrogenase E1 component subunit beta: K1I41_06040; dihydrolipoyl dehydrogenase: lpdA; pyruvate dehydrogenase E2 component (dihydrolipoyllysine-residue acetyltransferase): K1I41_01145.
* (S)-3-Hydroxybutanoyl-CoA <=> Acetoacetyl-CoA. (S)-3-Hydroxybutanoyl-CoA + NADP+ <=> Acetoacetyl-CoA + NADPH + H+ (R01976, EC 1.1.1.157). Catalysed by 3-hydroxybutyryl-CoA dehydrogenase: K1I41_10950.
* 2-Oxoglutarate => Succinyl-CoA. 2-Oxoglutarate + CoA + NAD+ <=> Succinyl-CoA + CO2 + NADH + H+ (R08549, EC 1.2.1.105). Catalysed by 2-oxoglutarate dehydrogenase E1 component: K1I41_05095; dihydrolipoyl dehydrogenase: lpdA; 2-oxoglutarate dehydrogenase E2 component (dihydrolipoamide succinyltransferase): K1I41_00225, odhB.
* alpha-D-Glucose 6-phosphate <=> beta-D-Fructose 6-phosphate (R02740, EC 5.3.1.9). Catalysed by glucose-6-phosphate isomerase: pgi.
* L-Serine => Ammonia + Pyruvate. L-Serine <=> Pyruvate + Ammonia (R00220, EC 4.3.1.17). Catalysed by L-serine dehydratase: K1I41_10285.

The pathway described above: Carbon metabolism - Flavobacterium litorale
KEGG pathway flo01200
Class: Pathway map

Carbon metabolism is the most basic aspect of life. This map presents an overall view of central carbon metabolism, where the number of carbons is shown for each compound denoted by a circle, excluding a cofactor (CoA, CoM, THF, or THMPT) that is replaced by an asterisk. The map contains carbon utilization pathways of glycolysis (map00010), pentose phosphate pathway (map00030), and citrate cycle (map00020), and six known carbon fixation pathways (map00710 and map00720) as well as some pathways of methane metabolism (map00680). The six carbon fixation pathways are: (1) reductive pentose phosphate cycle (Calvin cycle) in plants and cyanobacteria that perform oxygenic photosynthesis, (2) reductive citrate cycle in photosynthetic green sulfur bacteria and some chemolithoautotrophs, (3) 3-hydroxypropionate bi-cycle in photosynthetic green nonsulfur bacteria, two variants of 4-hydroxybutyrate pathways in Crenarchaeota called (4) hydroxypropionate-hydroxybutyrate cycle and (5) dicarboxylate-hydroxybutyrate cycle, and (6) reductive acetyl-CoA pathway in methanogenic bacteria.

[Modules complete in this genome]
* Citrate cycle, first carbon oxidation, oxaloacetate => 2-oxoglutarate (M00010)
* Citrate cycle, second carbon oxidation, 2-oxoglutarate => oxaloacetate (M00011)
* Glycolysis, core module involving three-carbon compounds (M00002)
* PRPP biosynthesis, ribose-5P => PRPP (M00005)
* Pentose phosphate pathway, non-oxidative phase, fructose-6P => ribose-5P (M00007)
* Citrate cycle (TCA cycle, Krebs cycle) (M00009)
* Glycine cleavage system (M00621)
* Pyruvate oxidation, pyruvate => acetyl-CoA (M00307)
